aromatic biogenic amine degradation (bacteria) in Diaphorobacter nitroreducens
Subsystem of Diaphorobacter-nitroreducens (paromita98/RECONSTRUCTION-OF-GENOME-SCALE-METABOLIC-MODEL), a genome-scale metabolic model of Diaphorobacter nitroreducens. It holds 25 reactions and 10 genes.

- H2O + NADP + 2,5-Dioxopentanoate <=> 2 H+ + 2-Oxoglutarate + NADPH in the cytosol. 2,5-dioxopentanoate:NADP+ 5-oxidoreductase (EC 1.2.1.26), encoded by NZ_CP016278_1_1146172_1147626 or NZ_CP016278_1_1242320_1243795 or NZ_CP016278_1_2094797_2096215 or NZ_CP016278_1_2209637_2208204 or NZ_CP016278_1_225541_226953 or NZ_CP016278_1_470305_468872 or NZ_CP016278_1_747386_745956.
- H2O + NAD + Acetaldehyde => 2 H+ + NADH + Acetate in the cytosol. Acetaldehyde:NAD+ oxidoreductase (EC 1.2.1.5), encoded by NZ_CP016278_1_1146172_1147626 or NZ_CP016278_1_1242269_1243768 or NZ_CP016278_1_2094797_2096215 or NZ_CP016278_1_2209637_2208204 or NZ_CP016278_1_225541_226953 or NZ_CP016278_1_747386_745956.
- 2 H+ + NADH + beta-Alanine <=> H2O + NAD + 3-Aminopropanal in the cytosol. 3-aminopropanal:NAD+ oxidoreductase (EC 1.2.1.5), encoded by NZ_CP016278_1_1146172_1147626 or NZ_CP016278_1_1242269_1243768 or NZ_CP016278_1_2094797_2096215 or NZ_CP016278_1_2209637_2208204 or NZ_CP016278_1_225541_226953 or NZ_CP016278_1_747398_745956.
- H2O + NAD + D-Glyceraldehyde => 2 H+ + NADH + Glycerate in the cytosol. D-Glyceraldehyde:NAD+ oxidoreductase (EC 1.2.1.3, 1.1.1.70), encoded by NZ_CP016278_1_1146172_1147626 or NZ_CP016278_1_1242320_1243795 or NZ_CP016278_1_2094797_2096215 or NZ_CP016278_1_2209637_2208204 or NZ_CP016278_1_225541_226953 or NZ_CP016278_1_747398_745956.
- H2O + NADP + 4-Aminobutanal => 2 H+ + NADPH + GABA in the cytosol. 4-Aminobutyraldehyde:NAD+ oxidoreductase (EC 1.2.1.3, 1.1.1.70), encoded by NZ_CP016278_1_1146172_1147626 or NZ_CP016278_1_1242320_1243795 or NZ_CP016278_1_2094797_2096215 or NZ_CP016278_1_2209637_2208204 or NZ_CP016278_1_225541_226953 or NZ_CP016278_1_747398_745956.
- H2O + O2 + Tryptamine => H2O2 + NH3 + Indoleacetaldehyde in the cytosol. Tryptamine:oxygen oxidoreductase(deaminating)(flavin-containing) (EC 1.4.3.22), no gene assigned.
- H2O + NAD + Indoleacetaldehyde <=> 2 H+ + NADH + Indoleacetate in the cytosol. Indole-3-acetaldehyde:NAD+ oxidoreductase (EC 1.2.1.3, 1.1.1.70), encoded by NZ_CP016278_1_1146172_1147626 or NZ_CP016278_1_1242320_1243795 or NZ_CP016278_1_2094797_2096215 or NZ_CP016278_1_2209637_2208204 or NZ_CP016278_1_225541_226953 or NZ_CP016278_1_747398_745956.
- H2O + NAD + 4-Aminobutanal => 2 H+ + NADH + GABA in the cytosol. 4-aminobutanal:NAD+ 1-oxidoreductase (EC 1.2.1.3, 1.1.1.70), encoded by NZ_CP016278_1_1146172_1147626 or NZ_CP016278_1_1242320_1243795 or NZ_CP016278_1_2094797_2096215 or NZ_CP016278_1_2209637_2208204 or NZ_CP016278_1_225541_226953 or NZ_CP016278_1_747398_745956.
- H2O + NAD + 4-Hydroxyphenylacetaldehyde <=> 2 H+ + NADH + 4-Hydroxyphenylacetate in the cytosol. 4-Hydroxyphenylacetaldehyde:NAD+ oxidoreductase (EC 1.2.1.5), encoded by NZ_CP016278_1_1146172_1147626 or NZ_CP016278_1_1242269_1243768 or NZ_CP016278_1_2094797_2096215 or NZ_CP016278_1_470305_468872.
- H2O + NAD + 2-Propyn-1-al <=> 2 H+ + NADH + Propynoate in the cytosol. 2-Propyn-1-al:NAD+ oxidoreductase (EC 1.2.1.3, 1.1.1.70), encoded by NZ_CP016278_1_1146172_1147626 or NZ_CP016278_1_1242320_1243795 or NZ_CP016278_1_2094797_2096215 or NZ_CP016278_1_2209637_2208204 or NZ_CP016278_1_225541_226953 or NZ_CP016278_1_747398_745956.
- 2 H2O + NAD + Glucurone => 3 H+ + NADH + D-Glucarate in the cytosol. D-Glucuronolactone:NAD+ oxidoreductase (EC 1.2.1.3, 1.1.1.70), encoded by NZ_CP016278_1_1146172_1147626 or NZ_CP016278_1_1242320_1243795 or NZ_CP016278_1_2094797_2096215 or NZ_CP016278_1_2209637_2208204 or NZ_CP016278_1_225541_226953 or NZ_CP016278_1_747398_745956.
- H2O + NAD + 4-Trimethylammoniobutanal <=> 2 H+ + NADH + gamma-butyrobetaine in the cytosol. 4-Trimethylammoniobutanal:NAD+ 1-oxidoreductase (EC 1.2.1.47), encoded by NZ_CP016278_1_1146172_1147626 or NZ_CP016278_1_1242320_1243795 or NZ_CP016278_1_2094770_2096209 or NZ_CP016278_1_2209637_2208204 or NZ_CP016278_1_225541_226953 or NZ_CP016278_1_747386_745956.
- H2O + NAD + Protocatechuatealdehyde <=> 2 H+ + NADH + Homoprotocatechuate in the cytosol. 3,4-Dihydroxyphenylacetaldehyde:NAD+ oxidoreductase (EC 1.2.1.5), encoded by NZ_CP016278_1_1146172_1147626 or NZ_CP016278_1_1242269_1243768 or NZ_CP016278_1_2094797_2096215 or NZ_CP016278_1_2209637_2208204 or NZ_CP016278_1_225541_226953 or NZ_CP016278_1_470305_468872 or NZ_CP016278_1_747398_745956.
- H2O + NAD + 3-Oxo-2-methylpropanoate <=> 2 H+ + NADH + Methylmalonate in the cytosol. (S)-Methylmalonate semialdehyde:NAD+ oxidoreductase (EC 1.2.1.3, 1.1.1.70), encoded by NZ_CP016278_1_1146172_1147626 or NZ_CP016278_1_1242320_1243795 or NZ_CP016278_1_2094797_2096215 or NZ_CP016278_1_2209637_2208204 or NZ_CP016278_1_225541_226953 or NZ_CP016278_1_747398_745956.
- H2O + NAD + Imidazole acetaldehyde <=> 2 H+ + NADH + 4-Imidazoleacetate in the cytosol. Imidazole acetaldehyde:NAD+ oxidoreductase (EC 1.2.1.3, 1.1.1.70), encoded by NZ_CP016278_1_1146172_1147626 or NZ_CP016278_1_1242320_1243795 or NZ_CP016278_1_2094797_2096215 or NZ_CP016278_1_2209637_2208204 or NZ_CP016278_1_225541_226953 or NZ_CP016278_1_747398_745956.
- H2O + NAD + 3alpha,7alpha-Dihydroxy-5beta-cholestan-26-al <=> 2 H+ + NADH + 3alpha,7alpha-Dihydroxy-5beta-cholestanate in the cytosol. 3alpha,7alpha-Dihydroxy-5beta-cholestan-26-al:NAD+ oxidoreductase (EC 1.2.1.3, 1.1.1.70), encoded by NZ_CP016278_1_1146172_1147626 or NZ_CP016278_1_1242320_1243795 or NZ_CP016278_1_2094797_2096215 or NZ_CP016278_1_2209637_2208204 or NZ_CP016278_1_225541_226953 or NZ_CP016278_1_747398_745956.
- H2O + NAD + 3,4-Dihydroxymandelaldehyde <=> 2 H+ + NADH + Dihydroxymandelic acid in the cytosol. 3,4-Dihydroxymandelaldehyde:NAD+ oxidoreductase (EC 1.2.1.5), encoded by NZ_CP016278_1_1146172_1147626 or NZ_CP016278_1_1242269_1243768 or NZ_CP016278_1_2094797_2096215 or NZ_CP016278_1_2209637_2208204 or NZ_CP016278_1_225541_226953 or NZ_CP016278_1_747386_745956.
- H2O + NAD + 3-Methoxy-4-hydroxyphenylglycolaldehyde <=> 2 H+ + NADH + Vanillylmandelic acid in the cytosol. 3-Methoxy-4-hydroxyphenylglycolaldehyde:NAD+ oxidoreductase (EC 1.2.1.5), encoded by NZ_CP016278_1_1146172_1147626 or NZ_CP016278_1_1242269_1243768 or NZ_CP016278_1_2094797_2096215 or NZ_CP016278_1_2209637_2208204 or NZ_CP016278_1_225541_226953 or NZ_CP016278_1_747386_745956.
- H2O + NAD + 5-Hydroxyindoleacetaldehyde <=> 2 H+ + NADH + 5-Hydroxyindoleacetate in the cytosol. 5-Hydroxyindoleacetaldehyde:NAD+ oxidoreductase (EC 1.2.1.3, 1.1.1.70), encoded by NZ_CP016278_1_1146172_1147626 or NZ_CP016278_1_1242320_1243795 or NZ_CP016278_1_2094797_2096215 or NZ_CP016278_1_2209637_2208204 or NZ_CP016278_1_225541_226953 or NZ_CP016278_1_747398_745956.
- H2O + NAD + N4-Acetylaminobutanal <=> 2 H+ + NADH + 4-Acetamidobutanoate in the cytosol. N4-Acetylaminobutanal:NAD+ oxidoreductase (EC 1.2.1.3, 1.1.1.70), encoded by NZ_CP016278_1_1146172_1147626 or NZ_CP016278_1_1242320_1243795 or NZ_CP016278_1_2094797_2096215 or NZ_CP016278_1_2209637_2208204 or NZ_CP016278_1_225541_226953 or NZ_CP016278_1_747398_745956.
- H2O + NAD + 2-Chloroethanal <=> 2 H+ + NADH + Chloroacetic acid in the cytosol. Chloroacetaldehyde:NAD+ oxidoreductase (EC 1.2.1.3, 1.1.1.70), encoded by NZ_CP016278_1_1146172_1147626 or NZ_CP016278_1_1242320_1243795 or NZ_CP016278_1_2094797_2096215 or NZ_CP016278_1_2209637_2208204 or NZ_CP016278_1_225541_226953 or NZ_CP016278_1_747398_745956.
- H2O + NAD + Perillaldehyde <=> 2 H+ + NADH + Perillic acid in the cytosol. Aldehyde:NAD+ oxidoreductase (EC 1.2.1.3, 1.1.1.70), encoded by NZ_CP016278_1_1146172_1147626 or NZ_CP016278_1_1242320_1243795 or NZ_CP016278_1_2094797_2096215 or NZ_CP016278_1_2209637_2208204 or NZ_CP016278_1_225541_226953 or NZ_CP016278_1_747398_745956.
- H2O + NAD + octanal <=> 2 H+ + NADH + octanoate in the cytosol. 1-octanal dehydrogenase (NAD+) (EC 1.2.1.3, 1.1.1.70), encoded by NZ_CP016278_1_1146172_1147626 or NZ_CP016278_1_1242320_1243795 or NZ_CP016278_1_2094797_2096215 or NZ_CP016278_1_2209637_2208204 or NZ_CP016278_1_225541_226953 or NZ_CP016278_1_747398_745956.
- H2O + NAD + 1-Octanal <=> 2 H+ + NADH + octanoate in the cytosol. fatty aldehyde dehydrogenase (EC 1.2.1.3, 1.1.1.70), encoded by NZ_CP016278_1_1146172_1147626 or NZ_CP016278_1_1242320_1243795 or NZ_CP016278_1_2094797_2096215 or NZ_CP016278_1_2209637_2208204 or NZ_CP016278_1_225541_226953 or NZ_CP016278_1_747398_745956.
- H2O + NAD + 3-Butyn-1-al <=> 2 H+ + NADH + 3-Butynoate in the cytosol. 3-Butyn-1-al:NAD+ oxidoreductase (EC 1.2.1.3, 1.1.1.70), encoded by NZ_CP016278_1_1146172_1147626 or NZ_CP016278_1_1242320_1243795 or NZ_CP016278_1_2094797_2096215 or NZ_CP016278_1_2209637_2208204 or NZ_CP016278_1_225541_226953 or NZ_CP016278_1_747398_745956.